Inositol phosphate metabolism in Escherichia coli O91 H21 str B2F1
Subsystem of AGORA2 Escherichia coli O91 H21 str B2F1, a genome-scale metabolic model of Escherichia coli O91 H21 str B2F1, version 2.01. It holds 3 reactions and 1 gene.

1. Myo-Inositol 1-Phosphatase (MI1PP), EC 3.1.3.25
   Water + 1D-myo-inositol 1-phosphate(2-) -> myo-inositol + hydrogenphosphate  (cytosol)
   Genes: KEO_RS0123555

2. Myo-Inositol 3-Phosphatase (MI3PP), EC 3.1.3.25
   Water + 1D-myo-inositol 3-phosphate(2-) -> myo-inositol + hydrogenphosphate  (cytosol)
   Genes: KEO_RS0123555

3. Myo-Inositol 4-Phosphatase (MI4PP), EC 3.1.3.25
   Water + 1D-myo-inositol 4-phosphate(2-) -> myo-inositol + hydrogenphosphate  (cytosol)
   Genes: KEO_RS0123555